One subsystem of Path2Models BMID000000141324, a genome-scale metabolic model of Salmonella paratyphi A (strain AKU_12601): 32 reactions and 59 genes.
The model assigns no subsystems; reactions are grouped by the KEGG pathway of their KEGG reaction, so a group may be only a fragment of its pathway. Arrows are two-way because the pipeline did not curate directions.

reaction | equation | compartment | EC | gene rule | PMID
5-phosphoribosylamine:diphosphate phospho-alpha-D-ribosyltransferase (glutamate-amidating) | H2O + L-glutamine zwitterion + 5-phosphoribosyl diphosphate <-> diphosphate(3-) + 5-phosphonato-D-ribosylaminium(1-) + L-glutamate | intracellular | 2.4.2.14 | SSPA0466 or MetaCyc_GH9O_607_MONOMER | -
hydrogen-carbonate:L-glutamine amido-ligase (ADP-forming, carbamate-phosphorylating) | H2O + 2 ATP + L-glutamine zwitterion + bicarbonate <-> 2 H(+) + carbamoyl phosphate(2-) + 2 ADP + L-glutamate + phosphate | intracellular | 6.3.5.5 | SSPA0063 or SSPA0064 or MetaCyc_GH9O_81_MONOMER or MetaCyc_GH9O_82_MONOMER | -
carbamoyl-phosphate:L-aspartate carbamoyltransferase | H(+) + N-carbamoyl-L-aspartate(2-) + phosphate <-> carbamoyl phosphate(2-) + L-aspartate(1-) | intracellular | 2.1.3.2 | SSPA3957 or SSPA3958 or MetaCyc_GH9O_5602_MONOMER or MetaCyc_GH9O_5603_MONOMER | -
IMP:L-aspartate ligase (GDP-forming) | H(+) + IMP(2-) + L-aspartate(1-) + GTP <-> 2 H(+) + GDP(2-) + N(6)-(1,2-dicarboxylatoethyl)-AMP(4-) + phosphate | intracellular | 6.3.4.4 | SSPA3882 or MetaCyc_GH9O_5488_MONOMER | -
N6-(1,2-dicarboxyethyl)AMP AMP-lyase (fumarate-forming) | AMP + fumarate(2-) <-> N(6)-(1,2-dicarboxylatoethyl)-AMP(4-) | intracellular | 4.3.2.2 | SSPA1503 or MetaCyc_GH9O_2279_MONOMER | -
L-aspartate:ammonia ligase (AMP-forming) | H(+) + diphosphate(3-) + AMP + L-asparagine zwitterion <-> NH4(+) + ATP + L-aspartate(1-) | intracellular | 6.3.1.1, 6.3.5.4 | SSPA3471 or SSPA1441 or SSPA1921a or SSPA2768 or MetaCyc_GH9O_2859_MONOMER or MetaCyc_GH9O_4811_MONOMER | -
L-aspartate:L-glutamine amido-ligase (AMP-forming) | H2O + ATP + L-glutamine zwitterion + L-aspartate(1-) <-> H(+) + diphosphate(3-) + AMP + L-asparagine zwitterion + L-glutamate | intracellular | 6.3.5.4 | SSPA1921a or SSPA1441 or SSPA2768 or SSPA3471 or SSPA2985 or SSPA2986 or MetaCyc_GH9O_2859_MONOMER or MetaCyc_GH9O_4811_MONOMER | -
L-Asparagine amidohydrolase | NH4(+) + L-aspartate(1-) <-> L-asparagine zwitterion + H2O | intracellular | 3.5.1.1, 3.5.1.38, 3.5.5.4 | SSPA1441 or SSPA2768 or SSPA1921a or SSPA3471 or MetaCyc_GH9O_2047_MONOMER or MetaCyc_GH9O_2647_MONOMER or MetaCyc_GH9O_3861_MONOMER | -
L-Aspartate:2-oxoglutarate aminotransferase | oxaloacetate + L-glutamate <-> 2-oxoglutarate + L-aspartate(1-) | intracellular | 2.6.1.1 | SSPA1673 or SSPA0497 or MetaCyc_GH9O_5222_MONOMER | -
L-Alanine:2-oxoglutarate aminotransferase | pyruvate + L-glutamate <-> 2-oxoglutarate + L-alanine zwitterion | intracellular | 2.6.1.2 | SSPA0497 or SSPA1673 | -
L-Glutamate:NADP+ oxidoreductase (transaminating) | H(+) + 2-oxoglutarate + L-glutamine zwitterion + NADPH <-> NADP(+) + 2 L-glutamate | intracellular | 1.4.1.13 | SSPA2985 or SSPA2986 or SSPA1006 or SSPA1436 or SSPA1673 or SSPA1921a or MetaCyc_GH9O_4143_MONOMER or MetaCyc_GH9O_4144_MONOMER | -
L-glutamate:NAD+ oxidoreductase (transaminating) | H(+) + NADH(2-) + 2-oxoglutarate + L-glutamine zwitterion <-> NAD(+) + 2 L-glutamate | intracellular | 1.4.1.14 | SSPA2985 or SSPA2986 or SSPA1006 or SSPA1436 or SSPA1673 or SSPA1921a or MetaCyc_GH9O_4143_MONOMER or MetaCyc_GH9O_4144_MONOMER | -
L-glutamate:NAD+ oxidoreductase (deaminating) | H2O + NAD(+) + L-glutamate <-> H(+) + NADH(2-) + NH4(+) + 2-oxoglutarate | intracellular | 1.4.1.2, 1.4.1.3, 1.4.1.4 | SSPA1006 or SSPA1436 or SSPA1673 or SSPA2985 or SSPA2986 or MetaCyc_GH9O_2041_MONOMER | -
L-Glutamate:NADP+ oxidoreductase (deaminating) | H2O + NADP(+) + L-glutamate <-> H(+) + NH4(+) + 2-oxoglutarate + NADPH | intracellular | 1.4.1.13, 1.4.1.2, 1.4.1.3, 1.4.1.4 | SSPA1006 or SSPA1436 or SSPA1673 or SSPA2985 or SSPA2986 or MetaCyc_GH9O_2041_MONOMER or MetaCyc_GH9O_4143_MONOMER or MetaCyc_GH9O_4144_MONOMER | -
4-aminobutanoate:2-oxoglutarate aminotransferase | 4-oxobutanoate + L-glutamate <-> 4-aminobutanoate + 2-oxoglutarate | intracellular | 2.6.1.19 | SSPA2470 or MetaCyc_GH9O_3460_MONOMER | -
4-aminobutyrate transaminase (pyruvate dependent) | 4-oxobutanoate + L-alanine zwitterion <-> 4-aminobutanoate + pyruvate | intracellular | 2.6.1.-, 2.6.1.96 | SSPA2470 | -
L-Alanine:glyoxylate aminotransferase | pyruvate + glycine <-> L-alanine zwitterion + glyoxylate | intracellular | 2.6.1.44 | SSPA0497 | -
L-Alanine:NAD+ oxidoreductase (deaminating) | H2O + L-alanine zwitterion + NAD(+) <-> H(+) + NADH(2-) + NH4(+) + pyruvate | intracellular | 1.4.1.1 | SSPA0497 | -
Succinate-semialdehyde:NAD+ oxidoreductase | 2 H(+) + NADH(2-) + succinate(2-) <-> 4-oxobutanoate + H2O + NAD(+) | intracellular | 1.2.1.16, 1.2.1.24 | SSPA2469 or SSPA4030 | -
(S)-1-pyrroline-5-carboxylate:NAD+ oxidoreductase | 2 H2O + (S)-1-pyrroline-5-carboxylate + NAD(+) <-> H(+) + NADH(2-) + L-glutamate | intracellular | 1.5.1.-, 1.5.1.12 | SSPA1605 | -
L-Glutamate:ammonia ligase (ADP-forming) | H(+) + L-glutamine zwitterion + ADP + phosphate <-> NH4(+) + ATP + L-glutamate | intracellular | 6.3.1.2 | SSPA3578 or SSPA1235 or MetaCyc_GH9O_4960_MONOMER | -
L-Glutamine amidohydrolase | H2O + L-glutamine zwitterion <-> NH4(+) + L-glutamate | intracellular | 1.4.1.13, 1.4.7.1, 3.5.1.2, 3.5.1.38, 4.3.3.6, 6.3.5.4, 6.3.5.5 | SSPA1235 or SSPA3578 or MetaCyc_GH9O_81_MONOMER or MetaCyc_GH9O_82_MONOMER or MetaCyc_GH9O_1776_MONOMER or MetaCyc_GH9O_2859_MONOMER or MetaCyc_GH9O_4143_MONOMER or MetaCyc_GH9O_4144_MONOMER or MetaCyc_GH9O_4811_MONOMER | -
(S)-1-pyrroline-5-carboxylate:NADP+ oxidoreductase | 2 H2O + (S)-1-pyrroline-5-carboxylate + NADP(+) <-> H(+) + NADPH + L-glutamate | intracellular | 1.5.1.12 | SSPA1605 or MetaCyc_GH9O_2420_MONOMER | -
L-glutamine:D-fructose-6-phosphate isomerase (deaminating) | L-glutamine zwitterion + beta-D-fructofuranose 6-phosphate(2-) <-> 2-ammonio-2-deoxy-D-glucopyranose 6-phosphate(1-) + L-glutamate | intracellular | 2.6.1.16 | SSPA3455 or SSPA1514 or SSPA1918 or MetaCyc_GH9O_4792_MONOMER | -
L-Aspartic acid:oxygen oxidoreductase (deaminating) | H2O + dioxygen + L-aspartate(1-) <-> NH4(+) + hydrogen peroxide + oxaloacetate | intracellular | 1.4.3.15, 1.4.3.16, 1.4.3.2 | SSPA0262 | -
L-Aspartate ammonia-lyase | NH4(+) + fumarate(2-) <-> L-aspartate(1-) | intracellular | 3.5.1.38, 4.3.1.1 | SSPA3846 or MetaCyc_GH9O_5444_MONOMER | -
aspartate racemase | D-aspartate(1-) <-> L-aspartate(1-) | intracellular | 5.1.1.13 | SSPA4021 | -
L-Citrulline:L-aspartate ligase (AMP-forming) | H(+) + diphosphate(3-) + AMP + (N(omega)-L-arginino)succinate(1-) <-> L-citrulline zwitterion + ATP + L-aspartate(1-) | intracellular | 6.3.4.5 | SSPA2947 or MetaCyc_GH9O_4092_MONOMER | -
L-alanine:oxaloacetate aminotransferase | pyruvate + L-aspartate(1-) <-> L-alanine zwitterion + oxaloacetate | intracellular | 2.6.1.12 | SSPA0497 | -
Carbon-dioxide:ammonia ligase (ADP-forming,carbamate-phosphorylating) | 3 H(+) + carbamoyl phosphate(2-) + 2 ADP + phosphate <-> CO(2) + NH4(+) + H2O + 2 ATP | intracellular | 6.3.4.16 | SSPA2037 or SSPA3963 or MetaCyc_GH9O_81_MONOMER or MetaCyc_GH9O_82_MONOMER | -
Succinate-semialdehyde:NADP+ oxidoreductase | 2 H(+) + succinate(2-) + NADPH <-> 4-oxobutanoate + H2O + NADP(+) | intracellular | 1.2.1.16, 1.2.1.79 | SSPA2469 or SSPA4030 or MetaCyc_GH9O_1777_MONOMER or MetaCyc_GH9O_3459_MONOMER | -
2-(Nomega-L-arginino)succinate arginine-lyase (fumarate-forming) | L-argininium(1+) + fumarate(2-) <-> (N(omega)-L-arginino)succinate(1-) | intracellular | 4.3.2.1 | SSPA3687 or MetaCyc_GH9O_5098_MONOMER | -

Subsystem: Alanine, aspartate and glutamate metabolism